Fischerella-sp-NIES-3754 (paromita98/RECONSTRUCTION-OF-GENOME-SCALE-METABOLIC-MODEL): L-tryptophan degradation VIII (to tryptophol)
Organism: an organism or community that the file does not name
3 reactions and 1 gene.

reaction | equation | compartment | EC | gene rule | PMID
L-Tryptophan:2-oxoglutarate aminotransferase | 2-Oxoglutarate + L-Tryptophan ⇌ L-Glutamate + Indolepyruvate | cytosol | 2.6.1.1, 2.6.1.57, 2.6.1.27 | NZ_AP017305_1_3475754_3476911 | -
5-Hydroxy-L-tryptophan:2-oxoglutarate aminotransferase | 2-Oxoglutarate + 5-Hydroxy-L-tryptophan ⇌ L-Glutamate + 5-Hydroxyindolepyruvate | cytosol | 2.6.1.1, 2.6.1.57, 2.6.1.27 | NZ_AP017305_1_3475754_3476911 | -
3-(indol-3-yl)pyruvate carboxy-lyase [(2-indol-3-yl)acetaldehyde-forming] | H+ + Indolepyruvate → CO2 + Indoleacetaldehyde | cytosol | 4.1.1.43 | - | -